A KEGG organism pathway
Organism: Molothrus aeneus (bronzed cowbird) (Eukaryotes > Animals > Birds > Passeriformes)
Derived from the reference map by orthology, which does not show that the pathway is active here.
Only part of this genome's gene assignments is listed here.

## Reaction sequence 1 (genes listed for only part of it)
1. Oxaloacetate + Acetyl-CoA => Citrate. Reaction R00351.
2. Citrate => Isocitrate. Citrate <=> cis-Aconitate + H2O (R01325, EC 4.2.1.3). Catalysed by aconitate hydratase: ACO2 (136556650), ACO1 (136569354). Then: Isocitrate <=> cis-Aconitate + H2O (R01900, EC 4.2.1.3). Catalysed by aconitate hydratase: ACO2, ACO1. Alternatively: Citrate <=> Isocitrate (R01324, EC 4.2.1.3). Catalysed by aconitate hydratase: ACO2, ACO1.
3. Isocitrate => 2-Oxoglutarate. Isocitrate + NADP+ <=> Oxalosuccinate + NADPH + H+ (R01899, EC 1.1.1.42). Catalysed by isocitrate dehydrogenase: IDH1 (136558937), IDH2 (136562350). Then: Oxalosuccinate <=> 2-Oxoglutarate + CO2 (R00268, EC 1.1.1.42). Catalysed by isocitrate dehydrogenase: IDH1, IDH2. Alternatively: Isocitrate + NADP+ <=> 2-Oxoglutarate + CO2 + NADPH + H+ (R00267, EC 1.1.1.42). Catalysed by isocitrate dehydrogenase: IDH1, IDH2. Alternatively: Isocitrate + NAD+ <=> 2-Oxoglutarate + CO2 + NADH + H+ (R00709, EC 1.1.1.41). Catalysed by isocitrate dehydrogenase (NAD+): IDH3B (136555807), IDH3A (136562019).

## Further reactions
  N-Acetylornithine => L-Ornithine. N-Acetylornithine + H2O <=> Acetate + L-Ornithine (R00669, EC 3.5.1.14). Catalysed by aminoacylase: ACY1 (136561891).
  Links 2-Oxoglutarate + L-Phenylalanine and L-Glutamate + Phenylpyruvate. L-Phenylalanine + 2-Oxoglutarate <=> Phenylpyruvate + L-Glutamate (R00694, EC 2.6.1.1). Catalysed by aspartate aminotransferase, mitochondrial: GOT2 (136561201).
  Links 2-Oxoglutarate + L-Tyrosine and L-Glutamate + 3-(4-Hydroxyphenyl)pyruvate. L-Tyrosine + 2-Oxoglutarate <=> 3-(4-Hydroxyphenyl)pyruvate + L-Glutamate (R00734, EC 2.6.1.1). Catalysed by aspartate aminotransferase, mitochondrial: GOT2.
  2-Oxoglutarate => Succinyl-CoA. 2-Oxoglutarate + CoA + NAD+ <=> Succinyl-CoA + CO2 + NADH + H+ (R08549, EC 1.2.1.105). Catalysed by 2-oxoglutarate dehydrogenase E1 component: OGDHL (136559208), OGDH (136567574); dihydrolipoyl dehydrogenase: DLD (136557188); 2-oxoglutarate dehydrogenase E2 component (dihydrolipoamide succinyltransferase): DLST (136558081).
  2-Oxoadipate => Glutaryl-CoA. 2-Oxoadipate + CoA + NAD+ <=> Glutaryl-CoA + CO2 + NADH + H+ (R01933, EC 1.2.1.-). Catalysed by dihydrolipoyl dehydrogenase: DLD; 2-oxoglutarate dehydrogenase E2 component (dihydrolipoamide succinyltransferase): DLST; 2-oxoadipate dehydrogenase E1 component: DHTKD1 (136557300).
  2-Oxoadipate <=> L-2-Aminoadipate. L-2-Aminoadipate + 2-Oxoglutarate <=> 2-Oxoadipate + L-Glutamate (R01939, EC 2.6.1.39). Catalysed by kynurenine/2-aminoadipate aminotransferase: AADAT (136556007).
  Pyruvate => Acetyl-CoA. Pyruvate + CoA + NAD+ <=> Acetyl-CoA + CO2 + NADH + H+ (R00209, EC 1.2.1.104). Catalysed by pyruvate dehydrogenase E1 component subunit beta: PDHB (136561747); dihydrolipoyl dehydrogenase: DLD; pyruvate dehydrogenase E2 component (dihydrolipoyllysine-residue acetyltransferase): DLAT (136565705).
  3-Methyl-2-oxobutanoic acid => 2-Methylpropanoyl-CoA. 3-Methyl-2-oxobutanoic acid + CoA + NAD+ <=> 2-Methylpropanoyl-CoA + CO2 + NADH + H+ (R01210, EC 1.2.1.25). Catalysed by 2-oxoisovalerate dehydrogenase E1 component subunit alpha: BCKDHA (136570202); dihydrolipoyl dehydrogenase: DLD; 2-oxoisovalerate dehydrogenase E2 component (dihydrolipoyl transacylase): DBT (136559950).
  2-Oxobutanoate <=> (S)-2-Aminobutanoate. L-Alanine + 2-Oxobutanoate <=> Pyruvate + (S)-2-Aminobutanoate (R10992, EC 2.6.1.44). Catalysed by alanine-glyoxylate transaminase / (R)-3-amino-2-methylpropionate-pyruvate transaminase: AGXT2 (136568824).
  (S)-3-Methyl-2-oxopentanoic acid => (S)-2-Methylbutanoyl-CoA. (S)-3-Methyl-2-oxopentanoic acid + CoA + NAD+ <=> (S)-2-Methylbutanoyl-CoA + CO2 + NADH + H+ (R03171, EC 1.2.1.25). Catalysed by 2-oxoisovalerate dehydrogenase E1 component subunit alpha: BCKDHA; dihydrolipoyl dehydrogenase: DLD; 2-oxoisovalerate dehydrogenase E2 component (dihydrolipoyl transacylase): DBT.
  Oxaloacetate <=> L-Aspartate. L-Aspartate + 2-Oxoglutarate <=> Oxaloacetate + L-Glutamate (R00355, EC 2.6.1.1). Catalysed by aspartate aminotransferase, mitochondrial: GOT2.
  4-Methyl-2-oxopentanoate => 3-Methylbutanoyl-CoA. 4-Methyl-2-oxopentanoate + CoA + NAD+ <=> 3-Methylbutanoyl-CoA + CO2 + NADH + H+ (R01651, EC 1.2.1.25). Catalysed by 2-oxoisovalerate dehydrogenase E1 component subunit alpha: BCKDHA; dihydrolipoyl dehydrogenase: DLD; 2-oxoisovalerate dehydrogenase E2 component (dihydrolipoyl transacylase): DBT.
  L-Alanine <=> Pyruvate. L-Alanine + Glyoxylate <=> Pyruvate + Glycine (R00369, EC 2.6.1.44). Catalysed by alanine-glyoxylate transaminase / (R)-3-amino-2-methylpropionate-pyruvate transaminase: AGXT2; alanine-glyoxylate transaminase / serine-glyoxylate transaminase / serine-pyruvate transaminase: AGXT (136560706).

This pathway is 2-Oxocarboxylic acid metabolism - Molothrus aeneus (bronzed cowbird).
KEGG pathway maen01210
Class: Pathway map

## Modules complete in this genome
  Lysine degradation, lysine => saccharopine => acetoacetyl-CoA (M00032)
  Citrate cycle, first carbon oxidation, oxaloacetate => 2-oxoglutarate (M00010)
  Citrate cycle, second carbon oxidation, 2-oxoglutarate => oxaloacetate (M00011)
